Pathway: Metabolic pathways - Kocuria marina subsp. indica (part 5 of 6)
KEGG pathway kii01100
Organism: Kocuria marina subsp. indica (Prokaryotes > Bacteria > Actinomycetota > Kocuria)
The steps and any description are KEGG's general ones. This genome's genes are matched to them by orthology.
Only part of this genome's gene assignments is listed here.

## Further reactions
  L-erythro-4-Hydroxyglutamate <=> L-4-Hydroxyglutamate semialdehyde. L-erythro-4-Hydroxyglutamate + NADH + H+ <=> L-4-Hydroxyglutamate semialdehyde + NAD+ + H2O (R05051, EC 1.2.1.88). Catalysed by RHH-type transcriptional regulator, proline utilization regulon repressor / proline dehydrogenase / delta 1-pyrroline-5-carboxylate dehydrogenase: KocCE7_00525.
  L-Serine + Glyoxylate <=> Glycine + Hydroxypyruvate. L-Serine + Pyruvate <=> Hydroxypyruvate + L-Alanine (R00585, EC 2.6.1.51). Catalysed by alanine-glyoxylate transaminase / serine-glyoxylate transaminase / serine-pyruvate transaminase: KocCE7_10770.
  Pyridoxine <=> Pyridoxine phosphate. ATP + Pyridoxine <=> ADP + Pyridoxine phosphate (R01909, EC 2.7.1.35). Catalysed by pyridoxine kinase: KocCE7_01355.
  Hydroxypyruvate <=> 2-Hydroxy-3-oxopropanoate (R01394, EC 5.3.1.22). Catalysed by hydroxypyruvate isomerase: KocCE7_10685.
  Acetate <=> Acetyl adenylate. ATP + Acetate <=> Diphosphate + Acetyl adenylate (R00316, EC 6.2.1.1). Catalysed by acetyl-CoA synthetase: KocCE7_00795, KocCE7_01170, acs.
  Acetyl adenylate <=> Acetyl-CoA. Acetyl adenylate + CoA <=> AMP + Acetyl-CoA (R00236, EC 6.2.1.1). Catalysed by acetyl-CoA synthetase: KocCE7_00795, KocCE7_01170, acs.
  Acetaldehyde <=> Acetate. Acetaldehyde + NADP+ + H2O <=> Acetate + NADPH + H+ (R00711, EC 1.2.1.-). Catalysed by aldehyde dehydrogenase: KocCE7_09105.
  Acetyl phosphate <=> Acetate. Acetyl phosphate + H2O <=> Acetate + Orthophosphate (R00317, EC 3.6.1.7). Catalysed by acylphosphatase: KocCE7_01550.
  Pyruvate <=> Acetyl-CoA. Pyruvate + CoA + NAD+ <=> Acetyl-CoA + CO2 + NADH + H+ (R00209, EC 1.2.1.104). Catalysed by pyruvate dehydrogenase E1 component: aceE (KocCE7_05440), aceE (KocCE7_10630); dihydrolipoyl dehydrogenase: lpdA; pyruvate dehydrogenase E2 component (dihydrolipoyllysine-residue acetyltransferase): sucB (KocCE7_07570).
  Pyruvate <=> (R)-Lactate. (R)-Lactate + Acceptor <=> Pyruvate + Reduced acceptor (R00297, EC 1.1.99.6). Catalysed by D-lactate dehydrogenase: KocCE7_02240.
  Pyruvate <=> (S)-Lactate. (S)-Lactate + NAD+ <=> Pyruvate + NADH + H+ (R00703, EC 1.1.1.27). Catalysed by L-lactate dehydrogenase: KocCE7_02520.
  Pyruvate <=> L-Cysteine. L-Cysteine + H2O <=> Hydrogen sulfide + Pyruvate + Ammonia (R00782, EC 4.4.1.13). Catalysed by cysteine-S-conjugate beta-lyase: KocCE7_07975.
  L-Cystine <=> Thiocysteine. L-Cystine + H2O <=> Pyruvate + Ammonia + Thiocysteine (R02408, EC 4.4.1.13). Catalysed by cysteine-S-conjugate beta-lyase: KocCE7_07975.
  L-Cysteate <=> 3-Sulfopyruvate. L-Cysteate + 2-Oxoglutarate <=> 3-Sulfopyruvate + L-Glutamate (R02433, EC 2.6.1.1). Catalysed by aspartate aminotransferase: KocCE7_02980.
  D-Alanine <=> D-Alanyl-D-alanine. ATP + 2 D-Alanine <=> ADP + Orthophosphate + D-Alanyl-D-alanine (R01150, EC 6.3.2.4). Catalysed by D-alanine-D-alanine ligase: KocCE7_05185.
  Pyruvate <=> Mercaptopyruvate. Mercaptopyruvate + Thioredoxin <=> Hydrogen sulfide + Pyruvate + Thioredoxin disulfide (R03105, EC 2.8.1.2). Catalysed by thiosulfate/3-mercaptopyruvate sulfurtransferase: KocCE7_07390, KocCE7_11925.
  Pyruvate <=> Acetate. Pyruvate + Ubiquinone + H2O <=> Acetate + Ubiquinol + CO2 (R03145, EC 1.2.5.1). Catalysed by pyruvate dehydrogenase (quinone): KocCE7_09385.
  3-Sulfinylpyruvate <=> 3-Sulfino-L-alanine. 3-Sulfino-L-alanine + 2-Oxoglutarate <=> 3-Sulfinylpyruvate + L-Glutamate (R02619, EC 2.6.1.1). Catalysed by aspartate aminotransferase: KocCE7_02980.
  L-Cysteine + [Enzyme]-cysteine <=> [Enzyme]-S-sulfanylcysteine. [Enzyme]-cysteine + L-Cysteine <=> [Enzyme]-S-sulfanylcysteine + L-Alanine (R07460, EC 2.8.1.7). Catalysed by cysteine desulfurase: KocCE7_00220, KocCE7_04465.
  Mercaptopyruvate <=> L-Cysteine. L-Cysteine + 2-Oxoglutarate <=> Mercaptopyruvate + Glutamate (R00896, EC 2.6.1.1). Catalysed by aspartate aminotransferase: KocCE7_02980.
  Phosphoenolpyruvate <=> Pyruvate. Nucleoside triphosphate + Pyruvate <=> NDP + Phosphoenolpyruvate (R02320, EC 2.7.1.40). Catalysed by pyruvate kinase: pyk.
  Oxaloacetate <=> L-Aspartate. L-Aspartate + H2O + Oxygen <=> Oxaloacetate + Ammonia + Hydrogen peroxide (R00357, EC 1.4.3.16). Catalysed by L-aspartate oxidase: KocCE7_00235.
  Glyoxylate <=> Glycolate. Glycolate + NAD+ <=> Glyoxylate + NADH + H+ (R00717, EC 1.1.1.26). Catalysed by glyoxylate reductase: KocCE7_00215.
  2-Oxoglutarate <=> Succinyl-CoA. 2-Oxoglutarate + CoA + NAD+ <=> Succinyl-CoA + CO2 + NADH + H+ (R08549, EC 1.2.1.105). Catalysed by dihydrolipoyl dehydrogenase: lpdA; multifunctional 2-oxoglutarate metabolism enzyme: KocCE7_04715.
  D-Glutamate <=> D-Glutamine. D-Glutamine + H2O <=> D-Glutamate + Ammonia (R01579, EC 3.5.1.2). Catalysed by glutaminase: glsA; phosphoribosylformylglycinamidine synthase subunit PurQ / glutaminase: purQ.
  Succinate semialdehyde <=> 2,4-Dihydroxyhept-2-enedioate. Succinate semialdehyde + Pyruvate <=> 2,4-Dihydroxyhept-2-enedioate (R01647, EC 4.1.2.52). Catalysed by 4-hydroxy-2-oxoheptanedioate aldolase: KocCE7_11950.
  2-Hydroxy-6-oxoocta-2,4,7-trienoate <=> 3-Vinylcatechol. 3-Vinylcatechol + Oxygen <=> 2-Hydroxy-6-oxoocta-2,4,7-trienoate (R05404, EC 1.13.11.2). Catalysed by catechol 2,3-dioxygenase: KocCE7_10755.
  2-Methylpropanoyl-CoA <=> 2-Methylprop-2-enoyl-CoA. 2-Methylpropanoyl-CoA + Acceptor <=> 2-Methylprop-2-enoyl-CoA + Reduced acceptor (R02661, EC 1.3.8.7). Catalysed by acyl-CoA dehydrogenase: KocCE7_11085.
  2-Methylprop-2-enoyl-CoA <=> (S)-3-Hydroxyisobutyryl-CoA. 2-Methylprop-2-enoyl-CoA + H2O <=> (S)-3-Hydroxyisobutyryl-CoA (R04224, EC 4.2.1.17). Catalysed by enoyl-CoA hydratase: KocCE7_00710.
  (S)-3-Hydroxyisobutyrate <=> (S)-Methylmalonate semialdehyde. (S)-3-Hydroxyisobutyrate + NAD+ <=> (S)-Methylmalonate semialdehyde + NADH + H+ (R05066, EC 1.1.1.31). Catalysed by 3-hydroxyisobutyrate dehydrogenase: KocCE7_01070, mmsB (KocCE7_08950).
  (S)-Methylmalonate semialdehyde <=> Propanoyl-CoA. (S)-Methylmalonate semialdehyde + CoA + NAD+ <=> Propanoyl-CoA + CO2 + NADH + H+ (R00935, EC 1.2.1.27). Catalysed by malonate-semialdehyde dehydrogenase (acetylating) / methylmalonate-semialdehyde dehydrogenase: KocCE7_08955.
  (S)-Methylmalonate semialdehyde <=> L-3-Aminoisobutanoate. L-3-Aminoisobutanoate + 2-Oxoglutarate <=> (S)-Methylmalonate semialdehyde + L-Glutamate (R04188, EC 2.6.1.22). Catalysed by 4-aminobutyrate aminotransferase / (S)-3-amino-2-methylpropionate transaminase / 5-aminovalerate transaminase: gabT.
  2-Methylpropanoyl-CoA <=> [Dihydrolipoyllysine-residue (2-methylpropanoyl)transferase] S-(2-methylpropanoyl)dihydrolipoyllysine. 2-Methylpropanoyl-CoA + Enzyme N6-(dihydrolipoyl)lysine <=> CoA + [Dihydrolipoyllysine-residue (2-methylpropanoyl)transferase] S-(2-methylpropanoyl)dihydrolipoyllysine (R02662, EC 2.3.1.168). Catalysed by 2-oxoisovalerate dehydrogenase E2 component (dihydrolipoyl transacylase): KocCE7_01590, KocCE7_02315.
  2-Phenylacetamide <=> Phenylacetic acid. 2-Phenylacetamide + H2O <=> Phenylacetic acid + Ammonia (R02540, EC 3.5.1.4). Catalysed by amidase: KocCE7_10495.
  Maleylpyruvate <=> 3-Fumarylpyruvate (R03868, EC 5.2.1.4). Catalysed by maleylpyruvate isomerase: KocCE7_04070.
  Itaconate <=> Itaconyl-CoA. ATP + Itaconate + CoA <=> ADP + Orthophosphate + Itaconyl-CoA (R02404, EC 6.2.1.5). Catalysed by succinyl-CoA synthetase alpha subunit: sucD; succinyl-CoA synthetase beta subunit: KocCE7_09725.
  D-Fructose 6-phosphate <=> D-Fructose 1,6-bisphosphate. Diphosphate + D-Fructose 6-phosphate <=> Orthophosphate + D-Fructose 1,6-bisphosphate (R00764, EC 2.7.1.90). Catalysed by ATP-dependent phosphofructokinase / diphosphate-dependent phosphofructokinase: KocCE7_02955.
  GTP <=> Guanosine 3'-diphosphate 5'-triphosphate. ATP + GTP <=> AMP + Guanosine 3'-diphosphate 5'-triphosphate (R00429, EC 2.7.6.5). Catalysed by GTP diphosphokinase / guanosine-3',5'-bis(diphosphate) 3'-diphosphatase: KocCE7_06975.
  Guanosine 3'-diphosphate 5'-triphosphate <=> Guanosine 3',5'-bis(diphosphate). Guanosine 3'-diphosphate 5'-triphosphate + H2O <=> Guanosine 3',5'-bis(diphosphate) + Orthophosphate (R03409, EC 3.6.1.11, 3.6.1.40). Catalysed by exopolyphosphatase / guanosine-5'-triphosphate,3'-diphosphate pyrophosphatase: KocCE7_02390, KocCE7_09495.
  Guanosine 3',5'-bis(diphosphate) <=> GDP. Guanosine 3',5'-bis(diphosphate) + H2O <=> GDP + Diphosphate (R00336, EC 3.1.7.2). Catalysed by GTP diphosphokinase / guanosine-3',5'-bis(diphosphate) 3'-diphosphatase: KocCE7_06975.
  GDP <=> GTP. GTP + Pyruvate <=> GDP + Phosphoenolpyruvate (R00430, EC 2.7.1.40). Catalysed by pyruvate kinase: pyk.
  GTP <=> 3',5'-Cyclic GMP. GTP <=> 3',5'-Cyclic GMP + Diphosphate (R00434, EC 4.6.1.1). Catalysed by adenylate cyclase: KocCE7_09060.
  Guanine <=> GMP. GMP + Diphosphate <=> Guanine + 5-Phospho-alpha-D-ribose 1-diphosphate (R01229, EC 2.4.2.8). Catalysed by hypoxanthine phosphoribosyltransferase: hpt (KocCE7_10360).
  Xanthine <=> Xanthosine 5'-phosphate. Xanthosine 5'-phosphate + Diphosphate <=> Xanthine + 5-Phospho-alpha-D-ribose 1-diphosphate (R02142, EC 2.4.2.8). Catalysed by hypoxanthine phosphoribosyltransferase: hpt.
  Xanthosine 5'-phosphate <=> Xanthosine. Xanthosine 5'-phosphate + H2O <=> Xanthosine + Orthophosphate (R02719, EC 3.1.3.5). Catalysed by 5'/3'-nucleotidase: KocCE7_12035.
  Xanthosine <=> Xanthine. Xanthosine + Orthophosphate <=> Xanthine + alpha-D-Ribose 1-phosphate (R02297, EC 2.4.2.1). Catalysed by purine-nucleoside phosphorylase: KocCE7_09165.
  dGTP <=> dGMP. dGTP + H2O <=> dGMP + Diphosphate (R01855, EC 3.6.1.-). Catalysed by XTP/dITP diphosphohydrolase: rdgB (KocCE7_04995).
  dGTP <=> Deoxyguanosine. dGTP + H2O <=> Deoxyguanosine + Triphosphate (R01856, EC 3.1.5.1). Catalysed by dGTPase: KocCE7_08890.
  Deoxyguanosine <=> dGMP. dGMP + H2O <=> Deoxyguanosine + Orthophosphate (R01968, EC 3.1.3.5). Catalysed by 5'/3'-nucleotidase: KocCE7_12035.
  Deoxyguanosine <=> Guanine. Deoxyguanosine + Orthophosphate <=> Guanine + 2-Deoxy-D-ribose 1-phosphate (R01969, EC 2.4.2.1). Catalysed by purine-nucleoside phosphorylase: KocCE7_09165.
  Dihydrofolate <=> Folate. Dihydrofolate + NAD+ <=> Folate + NADH + H+ (R02235, EC 1.5.1.3). Catalysed by dihydrofolate reductase: KocCE7_02915.
  Folate <=> Tetrahydrofolate. Tetrahydrofolate + 2 NAD+ <=> Folate + 2 NADH + 2 H+ (R00937, EC 1.5.1.3). Catalysed by dihydrofolate reductase: KocCE7_02915.
  Tetrahydrofolate <=> 10-Formyltetrahydrofolate. 10-Formyltetrahydrofolate + H2O <=> Formate + Tetrahydrofolate (R00944, EC 3.5.1.10). Catalysed by formyltetrahydrofolate deformylase: purU (KocCE7_09715).
  Folinic acid <=> 5,10-Methenyltetrahydrofolate. ATP + Folinic acid + H+ <=> ADP + Orthophosphate + 5,10-Methenyltetrahydrofolate (R02301, EC 6.3.3.2). Catalysed by 5-formyltetrahydrofolate cyclo-ligase: KocCE7_03515.
  Tetrahydrofolate <=> 10-Formyltetrahydrofolate. L-Methionyl-tRNA + 10-Formyltetrahydrofolate <=> Tetrahydrofolate + N-Formylmethionyl-tRNA (R03940, EC 2.1.2.9). Catalysed by methionyl-tRNA formyltransferase: KocCE7_05960.
  Tetrahydrofolate <=> 5,10-Methenyltetrahydrofolate. 5'-Phosphoribosylglycinamide + 5,10-Methenyltetrahydrofolate + H2O <=> 5'-Phosphoribosyl-N-formylglycinamide + Tetrahydrofolate (R04326, EC 2.1.2.2). Catalysed by phosphoribosylglycinamide formyltransferase 1: KocCE7_09665.
  Folate <=> Tetrahydrofolate. Tetrahydrofolate + 2 NADP+ <=> Folate + 2 NADPH + 2 H+ (R00940, EC 1.5.1.3). Catalysed by dihydrofolate reductase: KocCE7_02915.
  Dihydrofolate <=> Folate. Dihydrofolate + NADP+ <=> Folate + NADPH + H+ (R02236, EC 1.5.1.3). Catalysed by dihydrofolate reductase: KocCE7_02915.
  L-Methionine <=> Methanethiol. O-Acetyl-L-homoserine + Methanethiol <=> L-Methionine + Acetate (R00651, EC 2.5.1.49). Catalysed by O-acetylhomoserine (thiol)-lyase: KocCE7_01145, KocCE7_08985, KocCE7_11345.
  Thiosulfate <=> Sulfite. Thiosulfate + Cyanide ion <=> Sulfite + Thiocyanate (R01931, EC 2.8.1.1). Catalysed by thiosulfate/3-mercaptopyruvate sulfurtransferase: KocCE7_07390, KocCE7_11925.
  Adenylyl sulfate <=> P1,P4-Bis(5'-adenosyl)tetraphosphate. Adenylyl sulfate + ATP <=> Sulfate + P1,P4-Bis(5'-adenosyl)tetraphosphate (R01618, EC 2.7.7.53). Catalysed by ATP adenylyltransferase: KocCE7_07025.
  Adenosine <=> Adenine. Adenosine + Orthophosphate <=> Adenine + alpha-D-Ribose 1-phosphate (R01561, EC 2.4.2.1). Catalysed by purine-nucleoside phosphorylase: KocCE7_09165; purine-nucleoside/S-methyl-5'-thioadenosine phosphorylase / adenosine deaminase: KocCE7_07780.
  AMP <=> Adenine. AMP + Diphosphate <=> Adenine + 5-Phospho-alpha-D-ribose 1-diphosphate (R00190, EC 2.4.2.7). Catalysed by adenine phosphoribosyltransferase: KocCE7_08275.
  P1,P4-Bis(5'-adenosyl)tetraphosphate <=> ADP. ADP + ATP <=> Orthophosphate + P1,P4-Bis(5'-adenosyl)tetraphosphate (R00126, EC 2.7.7.53). Catalysed by ATP adenylyltransferase: KocCE7_07025.
  ATP <=> 3',5'-Cyclic AMP. ATP <=> 3',5'-Cyclic AMP + Diphosphate (R00089, EC 4.6.1.1). Catalysed by adenylate cyclase: KocCE7_09060.
  dATP <=> dADP. dATP + Pyruvate <=> dADP + Phosphoenolpyruvate (R01138, EC 2.7.1.40). Catalysed by pyruvate kinase: pyk.
  dADP <=> dAMP. ATP + dAMP <=> ADP + dADP (R01547, EC 2.7.4.3). Catalysed by adenylate kinase: KocCE7_03265.
  dAMP <=> Deoxyadenosine. dAMP + H2O <=> Deoxyadenosine + Orthophosphate (R02088, EC 3.1.3.5). Catalysed by 5'/3'-nucleotidase: KocCE7_12035.
  Deoxyadenosine <=> Deoxyinosine. Deoxyadenosine + H2O <=> Deoxyinosine + Ammonia (R02556, EC 3.5.4.4). Catalysed by adenosine deaminase: KocCE7_09545.
  Deoxyadenosine <=> Adenine. Deoxyadenosine + Orthophosphate <=> Adenine + 2-Deoxy-D-ribose 1-phosphate (R02557, EC 2.4.2.1). Catalysed by purine-nucleoside phosphorylase: KocCE7_09165.
  Sulfite <=> Sulfate. Sulfite + Oxygen + H2O <=> Sulfate + Hydrogen peroxide (R00533, EC 1.8.3.1). Catalysed by sulfite oxidase: KocCE7_05190.
  Methanesulfonic acid <=> Sulfite. Methanesulfonic acid + Reduced FMN + Oxygen <=> FMN + Sulfite + H2O + Formaldehyde (R10206, EC 1.14.14.34, 1.14.14.5). Catalysed by FMN reductase: KocCE7_11460.
  1-(5'-Phosphoribosyl)-5-amino-4-imidazolecarboxamide <=> 5-Amino-4-imidazolecarboxyamide. 1-(5'-Phosphoribosyl)-5-amino-4-imidazolecarboxamide + Diphosphate <=> 5-Amino-4-imidazolecarboxyamide + 5-Phospho-alpha-D-ribose 1-diphosphate (R04378, EC 2.4.2.7). Catalysed by adenine phosphoribosyltransferase: KocCE7_08275.
  Hypoxanthine <=> Deoxyinosine. Deoxyinosine + Orthophosphate <=> Hypoxanthine + 2-Deoxy-D-ribose 1-phosphate (R02748, EC 2.4.2.1). Catalysed by purine-nucleoside phosphorylase: KocCE7_09165.
  IMP <=> Hypoxanthine. IMP + Diphosphate <=> Hypoxanthine + 5-Phospho-alpha-D-ribose 1-diphosphate (R01132, EC 2.4.2.8). Catalysed by hypoxanthine phosphoribosyltransferase: hpt.
  IMP <=> GMP. IMP + Ammonia + NADP+ <=> GMP + NADPH + H+ (R01134, EC 1.7.1.7). Catalysed by GMP reductase: KocCE7_04720.
  Dimethylallyl diphosphate <=> tRNA containing 6-isopentenyladenosine. Dimethylallyl diphosphate + tRNA adenine <=> Diphosphate + tRNA containing 6-isopentenyladenosine (R01122, EC 2.5.1.75). Catalysed by tRNA dimethylallyltransferase: miaA (KocCE7_08580).
  3-Methyl-2-oxobutanoic acid <=> L-Valine. L-Valine + Pyruvate <=> 3-Methyl-2-oxobutanoic acid + L-Alanine (R01215, EC 2.6.1.66). Catalysed by alanine-synthesizing transaminase: KocCE7_03635.
  3-Methyl-2-oxobutanoic acid <=> [Dihydrolipoyllysine-residue (2-methylpropanoyl)transferase] S-(2-methylpropanoyl)dihydrolipoyllysine. 3-Methyl-2-oxobutanoic acid + Enzyme N6-(lipoyl)lysine <=> [Dihydrolipoyllysine-residue (2-methylpropanoyl)transferase] S-(2-methylpropanoyl)dihydrolipoyllysine + CO2 (R01701, EC 1.2.4.4). Catalysed by 2-oxoisovalerate dehydrogenase E1 component subunit alpha: KocCE7_01580, KocCE7_11540; 2-oxoisovalerate dehydrogenase E1 component subunit beta: KocCE7_01585, KocCE7_11545.
  2-Oxobutanoate <=> 2-(alpha-Hydroxypropyl)thiamine diphosphate. 2-Oxobutanoate + Thiamin diphosphate <=> 2-(alpha-Hydroxypropyl)thiamine diphosphate + CO2 (R10996, EC 1.2.4.4). Catalysed by 2-oxoisovalerate dehydrogenase E1 component subunit alpha: KocCE7_01580, KocCE7_11540; 2-oxoisovalerate dehydrogenase E1 component subunit beta: KocCE7_01585, KocCE7_11545.
  2-(alpha-Hydroxypropyl)thiamine diphosphate <=> Enzyme N6-(S-propyldihydrolipoyl)lysine. 2-(alpha-Hydroxypropyl)thiamine diphosphate + Enzyme N6-(lipoyl)lysine <=> Enzyme N6-(S-propyldihydrolipoyl)lysine + Thiamin diphosphate (R10997, EC 1.2.4.4). Catalysed by 2-oxoisovalerate dehydrogenase E1 component subunit alpha: KocCE7_01580, KocCE7_11540; 2-oxoisovalerate dehydrogenase E1 component subunit beta: KocCE7_01585, KocCE7_11545.
  (S)-3-Methyl-2-oxopentanoic acid <=> [Dihydrolipoyllysine-residue (2-methylpropanoyl)transferase] S-(2-methylbutanoyl)dihydrolipoyllysine. (S)-3-Methyl-2-oxopentanoic acid + Enzyme N6-(lipoyl)lysine <=> [Dihydrolipoyllysine-residue (2-methylpropanoyl)transferase] S-(2-methylbutanoyl)dihydrolipoyllysine + CO2 (R04225, EC 1.2.4.4). Catalysed by 2-oxoisovalerate dehydrogenase E1 component subunit alpha: KocCE7_01580, KocCE7_11540; 2-oxoisovalerate dehydrogenase E1 component subunit beta: KocCE7_01585, KocCE7_11545.
  (S)-2-Methylbutanoyl-CoA <=> [Dihydrolipoyllysine-residue (2-methylpropanoyl)transferase] S-(2-methylbutanoyl)dihydrolipoyllysine. (S)-2-Methylbutanoyl-CoA + Enzyme N6-(dihydrolipoyl)lysine <=> CoA + [Dihydrolipoyllysine-residue (2-methylpropanoyl)transferase] S-(2-methylbutanoyl)dihydrolipoyllysine (R03174, EC 2.3.1.168). Catalysed by 2-oxoisovalerate dehydrogenase E2 component (dihydrolipoyl transacylase): KocCE7_01590, KocCE7_02315.
  D-Fructose <=> D-Fructose 6-phosphate. ATP + D-Fructose <=> ADP + D-Fructose 6-phosphate (R00760, EC 2.7.1.4). Catalysed by fructokinase: KocCE7_10595.
  D-Fructose 1-phosphate <=> Glycerone phosphate. D-Fructose 1-phosphate <=> Glycerone phosphate + D-Glyceraldehyde (R02568, EC 4.1.2.13). Catalysed by fructose-bisphosphate aldolase, class II: fbaA.
  D-Fructose 1-phosphate <=> D-Fructose 1,6-bisphosphate. ATP + D-Fructose 1-phosphate <=> ADP + D-Fructose 1,6-bisphosphate (R13203, EC 2.7.1.56). Catalysed by 1-phosphofructokinase: KocCE7_09880, KocCE7_12040.
  D-Fructose <=> D-Fructose 1-phosphate. Protein N(pi)-phospho-L-histidine + D-Fructose <=> Protein histidine + D-Fructose 1-phosphate (R03232, EC 2.7.1.202). Catalysed by fructose PTS system EIIBC or EIIC component: KocCE7_09875.
  beta-D-Glucose <=> beta-D-Glucose 6-phosphate. Polyphosphate + beta-D-Glucose <=> Polyphosphate + beta-D-Glucose 6-phosphate (R02187, EC 2.7.1.63). Catalysed by polyphosphate glucokinase: KocCE7_05460.
  CMP <=> Cytidine. CMP + H2O <=> Cytidine + Orthophosphate (R00511, EC 3.1.3.5). Catalysed by 5'/3'-nucleotidase: KocCE7_12035.
  Cytidine <=> Uridine. Cytidine + H2O <=> Uridine + Ammonia (R01878, EC 3.5.4.5). Catalysed by cytidine deaminase: KocCE7_02595, KocCE7_09555.
  CDP <=> CMP. ATP + CMP <=> ADP + CDP (R00512, EC 2.7.4.25). Catalysed by CMP/dCMP kinase: cmk (KocCE7_08095).
  dCTP <=> dUTP. dCTP + H2O <=> dUTP + Ammonia (R02325, EC 3.5.4.13). Catalysed by dCTP deaminase: KocCE7_01795.
  dUDP <=> dUMP. ATP + dUMP <=> ADP + dUDP (R02098, EC 2.7.4.9). Catalysed by dTMP kinase: KocCE7_10090.
  D-Serine <=> Pyruvate. D-Serine <=> Pyruvate + Ammonia (R00221, EC 4.3.1.18). Catalysed by D-serine dehydratase: KocCE7_12070.
  L-Serine <=> Dehydroalanine. L-Serine <=> Dehydroalanine + H2O (R00590, EC 4.3.1.17). Catalysed by L-serine dehydratase: KocCE7_00285.
  L-Serine <=> 5,10-Methylenetetrahydromethanopterin. L-Serine + 5,6,7,8-Tetrahydromethanopterin <=> 5,10-Methylenetetrahydromethanopterin + Glycine + H2O (R09099, EC 2.1.2.1). Catalysed by glycine hydroxymethyltransferase: KocCE7_09645.
  D-Glycerate <=> 2-Hydroxy-3-oxopropanoate. D-Glycerate + NAD+ <=> 2-Hydroxy-3-oxopropanoate + NADH + H+ (R01745, EC 1.1.1.60). Catalysed by 2-hydroxy-3-oxopropionate reductase: KocCE7_00355.
  D-Glycerate <=> 2-Hydroxy-3-oxopropanoate. D-Glycerate + NADP+ <=> 2-Hydroxy-3-oxopropanoate + NADPH + H+ (R01747, EC 1.1.1.60). Catalysed by 2-hydroxy-3-oxopropionate reductase: KocCE7_00355.
  Uroporphyrinogen I <=> Coproporphyrinogen I. Uroporphyrinogen I <=> Coproporphyrinogen I + 4 CO2 (R04972, EC 4.1.1.37). Catalysed by uroporphyrinogen decarboxylase: hemE.
  Protoporphyrin <=> Magnesium protoporphyrin. ATP + Protoporphyrin + Magnesium cation + H2O <=> ADP + Orthophosphate + Magnesium protoporphyrin + 2 H+ (R03877, EC 6.6.1.1). Catalysed by magnesium chelatase subunit I: KocCE7_03870.
  Heme <=> Heme O. Heme + H2O + trans,trans-Farnesyl diphosphate <=> Heme O + Diphosphate (R07411, EC 2.5.1.141). Catalysed by heme o synthase: KocCE7_06260.
  Heme O <=> Heme A. Heme O + H2O + 2 Acceptor <=> Heme A + 2 Reduced acceptor (R07412, EC 1.17.99.9). Catalysed by heme a synthase: KocCE7_06270.
  Hydroxyproline <=> L-1-Pyrroline-3-hydroxy-5-carboxylate. Hydroxyproline + NAD+ <=> L-1-Pyrroline-3-hydroxy-5-carboxylate + NADH + H+ (R03291, EC 1.5.1.2). Catalysed by pyrroline-5-carboxylate reductase: KocCE7_02400.
  Hydroxyproline <=> L-1-Pyrroline-3-hydroxy-5-carboxylate. Hydroxyproline + NADP+ <=> L-1-Pyrroline-3-hydroxy-5-carboxylate + NADPH + H+ (R03293, EC 1.5.1.2). Catalysed by pyrroline-5-carboxylate reductase: KocCE7_02400.
  alpha-D-Ribose 1-phosphate <=> D-Ribose 5-phosphate (R01057, EC 5.4.2.2). Catalysed by phosphoglucomutase: KocCE7_10500.
  UMP <=> Uridine. UMP + H2O <=> Uridine + Orthophosphate (R00963, EC 3.1.3.5). Catalysed by 5'/3'-nucleotidase: KocCE7_12035.
  UMP <=> Uracil. UMP + Diphosphate <=> Uracil + 5-Phospho-alpha-D-ribose 1-diphosphate (R00966, EC 2.4.2.9). Catalysed by uracil phosphoribosyltransferase: KocCE7_01490; pyrimidine operon attenuation protein / uracil phosphoribosyltransferase: pyrR (KocCE7_06860).
  Thiamin diphosphate <=> Thiamin monophosphate. Thiamin diphosphate + H2O <=> Thiamin monophosphate + Orthophosphate (R00615, EC 3.6.1.-). Catalysed by ribosome biogenesis GTPase / thiamine phosphate phosphatase: rsgA.
  Thiamin diphosphate <=> Thiamin triphosphate. Thiamin diphosphate + ADP <=> Thiamin triphosphate + AMP (R11319, EC 2.7.4.3). Catalysed by adenylate kinase: KocCE7_03265.
  Inositol 1-phosphate <=> myo-Inositol. Inositol 1-phosphate + H2O <=> myo-Inositol + Orthophosphate (R01185, EC 3.1.3.25). Catalysed by myo-inositol-1(or 4)-monophosphatase: KocCE7_09020.
  Menaquinone <=> Menaquinol. Menaquinone + H+ + NADH <=> Menaquinol + NAD+ (R02964, EC 1.6.5.2). Catalysed by NAD(P)H dehydrogenase (quinone): KocCE7_07225; NAD(P)H dehydrogenase (quinone): KocCE7_05895, KocCE7_09130.
  4-Hydroxybenzoate <=> 4-Hydroxybenzaldehyde. 4-Hydroxybenzaldehyde + NAD+ + H2O <=> 4-Hydroxybenzoate + NADH + H+ (R01293, EC 1.2.1.28). Catalysed by benzaldehyde dehydrogenase (NAD): KocCE7_00410.
  4-Hydroxybenzoate <=> 3,4-Dihydroxybenzoate. 4-Hydroxybenzoate + Oxygen + NADPH + H+ <=> 3,4-Dihydroxybenzoate + NADP+ + H2O (R01298, EC 1.14.13.2). Catalysed by p-hydroxybenzoate 3-monooxygenase: KocCE7_03090.
  2-Polyprenyl-6-methoxy-1,4-benzoquinone <=> 2-Polyprenyl-3-methyl-6-methoxy-1,4-benzoquinone. 2-Polyprenyl-6-methoxy-1,4-benzoquinone + S-Adenosyl-L-methionine <=> 2-Polyprenyl-3-methyl-6-methoxy-1,4-benzoquinone + S-Adenosyl-L-homocysteine (R08774). Catalysed by demethylmenaquinone methyltransferase / 2-methoxy-6-polyprenyl-1,4-benzoquinol methylase: KocCE7_07535.
  Links Ubiquinol and Ubiquinone. 2 Ubiquinol + Oxygen + 4 H+ <=> 2 Ubiquinone + 2 H2O + 4 H+ (R11325, EC 7.1.1.7). Catalysed by cytochrome bd ubiquinol oxidase subunit I: KocCE7_04265; cytochrome bd ubiquinol oxidase subunit II: cydB (KocCE7_04270).
  meso-2,6-Diaminoheptanedioate <=> UDP-N-acetylmuramoyl-L-alanyl-gamma-D-glutamyl-meso-2,6-diaminopimelate. ATP + UDP-N-acetylmuramoyl-L-alanyl-D-glutamate + meso-2,6-Diaminoheptanedioate <=> ADP + Orthophosphate + UDP-N-acetylmuramoyl-L-alanyl-gamma-D-glutamyl-meso-2,6-diaminopimelate (R02788, EC 6.3.2.13). Catalysed by UDP-N-acetylmuramoyl-L-alanyl-D-glutamate--2,6-diaminopimelate ligase: KocCE7_07825.
  UDP-N-acetylmuramoyl-L-alanyl-gamma-D-glutamyl-meso-2,6-diaminopimelate <=> UDP-N-acetylmuramoyl-L-alanyl-D-glutamyl-6-carboxy-L-lysyl-D-alanyl-D-alanine. ATP + UDP-N-acetylmuramoyl-L-alanyl-gamma-D-glutamyl-meso-2,6-diaminopimelate + D-Alanyl-D-alanine <=> ADP + Orthophosphate + UDP-N-acetylmuramoyl-L-alanyl-D-glutamyl-6-carboxy-L-lysyl-D-alanyl-D-alanine (R04617, EC 6.3.2.10). Catalysed by UDP-N-acetylmuramoyl-tripeptide--D-alanyl-D-alanine ligase: KocCE7_07820.
  UDP-N-acetylmuramoyl-L-alanyl-D-glutamyl-6-carboxy-L-lysyl-D-alanyl-D-alanine <=> Undecaprenyl-diphospho-N-acetylmuramoyl-L-alanyl-D-glutamyl-meso-2,6-diaminopimeloyl-D-alanyl-D-alanine. UDP-N-acetylmuramoyl-L-alanyl-D-glutamyl-6-carboxy-L-lysyl-D-alanyl-D-alanine + di-trans,poly-cis-Undecaprenyl phosphate <=> UMP + Undecaprenyl-diphospho-N-acetylmuramoyl-L-alanyl-D-glutamyl-meso-2,6-diaminopimeloyl-D-alanyl-D-alanine (R05630, EC 2.7.8.13). Catalysed by phospho-N-acetylmuramoyl-pentapeptide-transferase: KocCE7_07815.
  Undecaprenyl-diphospho-N-acetylmuramoyl-L-alanyl-D-glutamyl-meso-2,6-diaminopimeloyl-D-alanyl-D-alanine <=> Undecaprenyl-diphospho-N-acetylmuramoyl-(N-acetylglucosamine)-L-alanyl-D-glutamyl-meso-2,6-diaminopimeloyl-D-alanyl-D-alanine. Undecaprenyl-diphospho-N-acetylmuramoyl-L-alanyl-D-glutamyl-meso-2,6-diaminopimeloyl-D-alanyl-D-alanine + UDP-N-acetyl-alpha-D-glucosamine <=> Undecaprenyl-diphospho-N-acetylmuramoyl-(N-acetylglucosamine)-L-alanyl-D-glutamyl-meso-2,6-diaminopimeloyl-D-alanyl-D-alanine + UDP (R05032, EC 2.4.1.227). Catalysed by UDP-N-acetylglucosamine--N-acetylmuramyl-(pentapeptide) pyrophosphoryl-undecaprenol N-acetylglucosamine transferase: murG (KocCE7_07800).
  Sucrose <=> D-Glucose + D-Fructose. Sucrose + H2O <=> D-Fructose + D-Glucose (R00801, EC 3.2.1.20). Catalysed by alpha-glucosidase: KocCE7_00685.
  Sucrose <=> D-Fructose. Sucrose + Amylose <=> D-Fructose + Amylose (R01823, EC 2.4.1.4). Catalysed by amylosucrase: KocCE7_00195.
  UDP-glucose <=> alpha,alpha'-Trehalose 6-phosphate. UDP-glucose + alpha-D-Glucose 6-phosphate <=> UDP + alpha,alpha'-Trehalose 6-phosphate (R02737, EC 2.4.1.15). Catalysed by trehalose 6-phosphate synthase: KocCE7_09925.
  alpha,alpha'-Trehalose 6-phosphate <=> alpha,alpha-Trehalose. alpha,alpha'-Trehalose 6-phosphate + H2O <=> alpha,alpha-Trehalose + Orthophosphate (R02778, EC 3.1.3.12). Catalysed by trehalose 6-phosphate phosphatase: otsB (KocCE7_09930).
  O-Succinyl-L-homoserine <=> 2-Oxobutanoate. O-Succinyl-L-homoserine + H2O <=> 2-Oxobutanoate + Succinate + Ammonia (R00999, EC 2.5.1.48). Catalysed by cystathionine gamma-synthase: KocCE7_10085, KocCE7_11350.
  O-Succinyl-L-homoserine <=> L-Homocysteine. O-Succinyl-L-homoserine + Hydrogen sulfide <=> L-Homocysteine + Succinate (R01288, EC 2.5.1.48). Catalysed by cystathionine gamma-synthase: KocCE7_10085, KocCE7_11350.
  (Indol-3-yl)acetamide <=> Indole-3-acetate. (Indol-3-yl)acetamide + H2O <=> Indole-3-acetate + Ammonia (R03096, EC 3.5.1.4). Catalysed by amidase: KocCE7_10495.
  3-Oxoadipyl-CoA <=> 3-Oxoadipate. Succinyl-CoA + 3-Oxoadipate <=> Succinate + 3-Oxoadipyl-CoA (R02990, EC 2.8.3.6). Catalysed by 3-oxoadipate CoA-transferase, alpha subunit: KocCE7_03125; 3-oxoadipate CoA-transferase, beta subunit: KocCE7_03130.
  3-Hydroxyanthranilate <=> Cinnavalininate. 2 3-Hydroxyanthranilate + 4 Oxygen <=> Cinnavalininate + 2 Superoxide + 2 Hydrogen peroxide + 2 H+ (R02670, EC 1.11.1.6). Catalysed by catalase: KocCE7_02655, KocCE7_12225.
  Nicotinate D-ribonucleotide <=> Nicotinate. Nicotinate D-ribonucleotide + Diphosphate + ADP + Orthophosphate <=> Nicotinate + 5-Phospho-alpha-D-ribose 1-diphosphate + ATP + H2O + H+ (R01724, EC 6.3.4.21). Catalysed by nicotinate phosphoribosyltransferase: KocCE7_04965.
  Nicotinate <=> Nicotinamide. Nicotinamide + H2O <=> Nicotinate + Ammonia (R01268, EC 3.5.1.19). Catalysed by nicotinamidase/pyrazinamidase: KocCE7_04960.
  Nicotinate D-ribonucleotide <=> Deamino-NAD+. Deamino-NAD+ + H2O <=> AMP + Nicotinate D-ribonucleotide (R03004, EC 3.6.1.22). Catalysed by NAD+ diphosphatase: KocCE7_04390.
  Nicotinate D-ribonucleotide <=> Nicotinate D-ribonucleoside. Nicotinate D-ribonucleotide + H2O <=> Nicotinate D-ribonucleoside + Orthophosphate (R03346, EC 3.1.3.5). Catalysed by 5'/3'-nucleotidase: KocCE7_12035.
  Nicotinate D-ribonucleoside <=> Nicotinate. Nicotinate D-ribonucleoside + Orthophosphate <=> Nicotinate + alpha-D-Ribose 1-phosphate + H+ (R02295, EC 2.4.2.1). Catalysed by purine-nucleoside phosphorylase: KocCE7_09165.
  dGDP <=> dGTP. dGTP + Pyruvate <=> dGDP + Phosphoenolpyruvate (R01858, EC 2.7.1.40). Catalysed by pyruvate kinase: pyk.
  dGDP <=> dGMP. ATP + dGMP <=> ADP + dGDP (R02090, EC 2.7.4.8). Catalysed by guanylate kinase: KocCE7_06820.
  dCDP <=> dCMP. ATP + dCMP <=> ADP + dCDP (R01665, EC 2.7.4.25). Catalysed by CMP/dCMP kinase: cmk.
